One subsystem of AGORA2 Enterococcus faecalis B1618, a genome-scale metabolic model of Enterococcus faecalis B1618, version 2.01: 10 reactions and 12 genes.

1. 1,4-beta-D-Glucan glucohydrolase, EC 3.2.1.21
   cellobiose + H2O → 2 D-glucose  (cytosol)
   Genes: S9A_RS10160 or S9A_RS10185 or S9A_RS09005 or S9A_RS11935

2. beta-glucosidase (methyl-alpha-D-glucoside), EC 3.2.1.21
   H2O + alpha-Methyl-D-glucoside ⇌ D-glucose + methanol  (cytosol)
   Genes: S9A_RS10160 or S9A_RS10185 or S9A_RS09005 or S9A_RS11935

3. beta-glucosidase, EC 3.2.1.21
   H2O + beta-Methylglucoside ⇌ D-glucose + methanol  (cytosol)
   Genes: S9A_RS10185 or S9A_RS10160 or S9A_RS11935 or S9A_RS09005

4. Maltose phosphorylase, EC 2.4.1.8
   Maltose + phosphate ⇌ beta D-Glucose 1-phosphate + D-glucose  (cytosol)
   Genes: S9A_RS08700 and unknown gene

5. alpha,alpha-Trehalose:orthophosphate beta-D-glucosyltransferase, EC 2.4.1.64
   phosphate + Trehalose ⇌ beta D-Glucose 1-phosphate + D-glucose  (cytosol)
   Genes: S9A_RS08700 and unknown gene

6. beta-fructofuranosidase, EC 3.2.1.26
   H2O + Sucrose 6-phosphate → D-Fructose + D-Glucose 6-phosphate  (cytosol)

7. trehalose 6-phosphate:phosphate b-D-glucosyltransferase, EC 2.4.1.216
   phosphate + alpha,alpha-Trehalose 6-phosphate ⇌ D-Glucose 1-phosphate + D-Glucose 6-phosphate  (cytosol)
   Genes: S9A_RS19195

8. Alpha-Glucosidase, EC 3.2.1.20
   H2O + Maltose → 2 D-glucose  (cytosol)
   Genes: S9A_RS10710 or S9A_RS12955

9. maltose-6-phosphate hydrolase, EC 3.2.1.122
   H2O + Maltose 6-phosphate → D-Glucose 6-phosphate + D-glucose  (cytosol)

10. maltose O-acetyltransferase, EC 2.3.1.79
   Acetyl-CoA + Maltose ⇌ Acetyl-maltose + CoA  (cytosol)
   Genes: S9A_RS05130 or S9A_RS18255 or S9A_RS18075 or S9A_RS09320

Genes: S9A_RS10160, S9A_RS10185, S9A_RS09005, S9A_RS11935, S9A_RS10710, S9A_RS12955, S9A_RS05130, S9A_RS18255, S9A_RS18075, S9A_RS09320, S9A_RS08700, S9A_RS19195

Subsystem: Starch and sucrose metabolism